pair5_40-250REF (csiro/PLUM): Cofactor and Prosthetic Group Biosynthesis
Organism: Pseudomonas aeruginosa PAO1
11 reactions and 9 genes.
The model file names no subsystems; reactions are grouped by the subsystem or pathway that their identifiers have in BiGG, VMH, KEGG or MetaCyc, so a group may be only a fragment of its pathway.

reaction | equation | compartment | EC | gene rule | PMID
hydroxymethylbilane synthase | 4 Porphobilinogen + H2O => Hydroxymethylbilane + 4 Ammonium | cytosol | 2.5.1.61, 4.3.1.8 | hemC | -
diaminohydroxyphosphoribosylaminopyrimidine deaminase | 2,5-Diamino-6-hydroxy-4-(5'-phosphoribosylamino)-pyrimidine + H2O + H+ => 5-Amino-6-(5'-phosphoribosylamino)uracil + Ammonium | cytosol | 3.5.4.26 | ribD | -
glutamyl-tRNA reductase | L-Glutamyl-tRNA(Glu) + H+ + Nicotinamide adenine dinucleotide phosphate - reduced => L-Glutamate 1-semialdehyde + tRNA (Glu) + Nicotinamide adenine dinucleotide phosphate | cytosol | 1.2.1.70 | hemA | -
pantothenate synthase | beta-Alanine + (R)-Pantoate + ATP => (R)-Pantothenate + AMP + H+ + Diphosphate | cytosol | 6.3.2.1 | panC | -
GTP cyclohydrolase I | GTP + H2O => 2-Amino-4-hydroxy-6-(erythro-1,2,3-trihydroxypropyl)dihydropteridine triphosphate + Formate + H+ | cytosol | 3.5.4.16 | folE1 or folE2 | -
dephospho-CoA kinase | Dephospho-CoA + ATP => ADP + Coenzyme A + H+ | cytosol | 2.7.1.24 | coaE | -
pyrimidine phosphatase | 5-Amino-6-(5'-phosphoribitylamino)uracil + H2O => 4-(1-D-Ribitylamino)-5-aminouracil + Phosphate | cytosol | 3.1.3.-, 3.1.3.104 | aceK | -
FMN adenylyltransferase | flavin mononucleotide + ATP + H+ => FAD + Diphosphate | cytosol | 2.7.7.2 | ribF | -
Acyl-carrier protein synthase | Apoprotein + Coenzyme A => Acyl carrier protein + H+ + Adenosine 3',5'-bisphosphate | cytosol | 2.7.8.7 | - | -
Hydroxyethylthiazole kinase | 4-Methyl-5-(2-hydroxyethyl)-thiazole + ATP => 4-Methyl-5-(2-phosphoethyl)-thiazole + ADP + H+ | cytosol | 2.7.1.50 | - | -
2,3-dihydroxybenzoate adenylate synthase | 2,3-Dihydroxybenzoate + ATP + H+ => (2,3-Dihydroxybenzoyl)adenylate + Diphosphate | cytosol | 2.7.7.58 | - | -